Cardiolipin Biosynthesis CL(12:0/a-15:0/i-18:0/i-18:0) (SMP0192342)

Organism: Homo sapiens
Category: Metabolite Pathway / Metabolic

Description
Cardiolipin (CL) is an important component of the inner mitochondrial membrane where it constitutes about 20% of the total lipid composition. It is essential for the optimal function of numerous enzymes that are involved in mitochondrial energy metabolism (Wikipedia). Cardiolipin biosynthesis occurs mainly in the mitochondria, but there also exists an alternative synthesis route for CDP-diacylglycerol that takes place in the endoplasmic reticulum. This second route may supplement this pathway. All membrane-localized enzymes are coloured dark green in the image. First, dihydroxyacetone phosphate (or glycerone phosphate) from glycolysis is used by the cytosolic enzyme glycerol-3-phosphate dehydrogenase [NAD(+)] to synthesize sn-glycerol 3-phosphate. Second, the mitochondrial outer membrane enzyme glycerol-3-phosphate acyltransferase esterifies an acyl-group to the sn-1 position of sn-glycerol 3-phosphate to form 1-acyl-sn-glycerol 3-phosphate (lysophosphatidic acid or LPA). Third, the enzyme 1-acyl-sn-glycerol-3-phosphate acyltransferase converts LPA into phosphatidic acid (PA or 1,2-diacyl-sn-glycerol 3-phosphate) by esterifying an acyl-group to the sn-2 position of the glycerol backbone. PA is then transferred to the inner mitochondrial membrane to continue cardiolipin synthesis. Fourth, magnesium-dependent phosphatidate cytidylyltransferase catalyzes the conversion of PA into CDP-diacylglycerol. Fifth, CDP-diacylglycerol--glycerol-3-phosphate 3-phosphatidyltransferase synthesizes phosphatidylglycerophosphate (PGP). Sixth, phosphatidylglycerophosphatase and protein-tyrosine phosphatase dephosphorylates PGP to form phosphatidylglycerol (PG). Last, cardiolipin synthase catalyzes the synthesis of cardiolipin by transferring a phosphatidyl group from a second CDP-diacylglycerol to PG. It requires a divalent metal cation cofactor.

Reactions among these elements
1. Dihydroxyacetone phosphate + NADH => Glycerol 3-phosphate + NAD; enzyme: Glycerol-3-phosphate dehydrogenase [NAD(+)], cytoplasmic (GPD1)
2. Lauroyl-CoA + Glycerol 3-phosphate => Coenzyme A + LysoPA(12:0/0:0); enzyme: Glycerol-3-phosphate acyltransferase (GPAM), glycerol-3-phosphate acyltransferase

Proteins
Glycerol-3-phosphate dehydrogenase [NAD(+)], cytoplasmic (GPD1, P21695); 1-Acyl-sn-glycerol-3-phosphate acyltransferase epsilon (AGPAT5, Q9NUQ2); Phosphatidate cytidylyltransferase 2 (CDS2, O95674); CDP-diacylglycerol--glycerol-3-phosphate 3-phosphatidyltransferase, mitochondrial (PGS1, Q32NB8); Phosphatidylglycerophosphatase and protein-tyrosine phosphatase 1 (PTPMT1, Q8WUK0); Cardiolipin synthase (CRLS1, Q9UJA2); Glycerol-3-phosphate acyltransferase

Genes in the diagram
GPAM

Metabolites
Anteisopentadecanoyl-CoA; CDP-DG(i-18:0/i-18:0); Coenzyme A; Cytidine monophosphate; Cytidine triphosphate; Dihydroxyacetone phosphate; Glycerol 3-phosphate; Hydrogen Ion; Lauroyl-CoA; LysoPA(12:0/0:0); NAD; NADH; PG(16:0/16:0); Phosphate; Pyrophosphate; Water

References
PMID 16678169, PMID 21173190, PMID 22409430, PMID 16460752, PMID 24549054, PMID 7772607, PMID 14702039, PMID 17974005